Vitamins and Cofactor Biosynthesis in Roseobacter litoralis
Subsystem of Roseobacter-litoralis-strain-B14-M9 (27410/27410-2020-group-project-group11_-roseobacter), a genome-scale metabolic model of Roseobacter litoralis. It holds 4 reactions and 4 genes.
The model file names no subsystems; reactions are grouped by the subsystem or pathway that their identifiers have in BiGG, VMH, KEGG or MetaCyc, so a group may be only a fragment of its pathway.

- CoA + H2O => 2 H+ + Pantetheine 4'-phosphate + Adenosine 3',5'-bisphosphate in the cytosol. Acyl Carrier Protein Synthase (EC 3.6.1.-), encoded by WP_187428552.1.
- 2 S-Adenosyl-L-methionine + Coproporphyrinogen III + 2 NADPH + 2 Ferredoxin (oxidized form 4:2) => 2 CO2 + 2 5'-Deoxyadenosine + 2 H+ + 2 L-Methionine + 2 NADP+ + Protoporphyrinogen IX + 2 Ferredoxin (reduced form 4:2) in the cytosol. Oxygen Independent coproporphyrinogen-III oxidase, encoded by WP_187428469.1.
- FADH2 + H+ + 5,10-Methylenetetrahydrofolate => 5-Methyltetrahydrofolate + FAD in the cytosol. 5,10-methylenetetrahydrofolate reductase (FADH2) (EC 1.7.99.5), encoded by WP_187430102.1.
- D-4'-Phosphopantothenate + CTP + L-Cysteine => N-((R)-4-Phosphopantothenoyl)-L-cysteine + CDP + H+ + Phosphate in the cytosol. Phosphopantothenate-cysteine ligase (EC 6.3.2.5), encoded by WP_187429032.1.